# Cardiolipin Biosynthesis CL(18:4(6Z,9Z,12Z,15Z)/16:1(9Z)/16:0/22:5(7Z,10Z,13Z,16Z,19Z)) (SMP0219265)

Organism: Homo sapiens
Category: Metabolite Pathway / Metabolic

## Summary
Cardiolipin (CL) is an important component of the inner mitochondrial membrane where it constitutes about 20% of the total lipid composition. It is essential for the optimal function of numerous enzymes that are involved in mitochondrial energy metabolism (Wikipedia). Cardiolipin biosynthesis occurs mainly in the mitochondria, but there also exists an alternative synthesis route for CDP-diacylglycerol that takes place in the endoplasmic reticulum. This second route may supplement this pathway. All membrane-localized enzymes are coloured dark green in the image. First, dihydroxyacetone phosphate (or glycerone phosphate) from glycolysis is used by the cytosolic enzyme glycerol-3-phosphate dehydrogenase [NAD(+)] to synthesize sn-glycerol 3-phosphate. Second, the mitochondrial outer membrane enzyme glycerol-3-phosphate acyltransferase esterifies an acyl-group to the sn-1 position of sn-glycerol 3-phosphate to form 1-acyl-sn-glycerol 3-phosphate (lysophosphatidic acid or LPA). Third, the enzyme 1-acyl-sn-glycerol-3-phosphate acyltransferase converts LPA into phosphatidic acid (PA or 1,2-diacyl-sn-glycerol 3-phosphate) by esterifying an acyl-group to the sn-2 position of the glycerol backbone. PA is then transferred to the inner mitochondrial membrane to continue cardiolipin synthesis. Fourth, magnesium-dependent phosphatidate cytidylyltransferase catalyzes the conversion of PA into CDP-diacylglycerol. Fifth, CDP-diacylglycerol--glycerol-3-phosphate 3-phosphatidyltransferase synthesizes phosphatidylglycerophosphate (PGP). Sixth, phosphatidylglycerophosphatase and protein-tyrosine phosphatase dephosphorylates PGP to form phosphatidylglycerol (PG). Last, cardiolipin synthase catalyzes the synthesis of cardiolipin by transferring a phosphatidyl group from a second CDP-diacylglycerol to PG. It requires a divalent metal cation cofactor.

## Reactions among these elements
1. Dihydroxyacetone phosphate + NADH => Glycerol 3-phosphate + NAD; enzyme: Glycerol-3-phosphate dehydrogenase [NAD(+)], cytoplasmic (GPD1)
2. Stearidonoyl-CoA + Glycerol 3-phosphate => Coenzyme A + LysoPA(18:4(6Z,9Z,12Z,15Z)/0:0); enzyme: Glycerol-3-phosphate acyltransferase (GPAM)

## Proteins
Glycerol-3-phosphate dehydrogenase [NAD(+)], cytoplasmic (GPD1, P21695); 1-Acyl-sn-glycerol-3-phosphate acyltransferase epsilon (AGPAT5, Q9NUQ2); Phosphatidate cytidylyltransferase 2 (CDS2, O95674); CDP-diacylglycerol--glycerol-3-phosphate 3-phosphatidyltransferase, mitochondrial (PGS1, Q32NB8); Phosphatidylglycerophosphatase and protein-tyrosine phosphatase 1 (PTPMT1, Q8WUK0); Cardiolipin synthase (CRLS1, Q9UJA2); Glycerol-3-phosphate acyltransferase

## Genes in the diagram
GPAM

## Metabolites
CDP-DG(16:0/22:5(7Z,10Z,13Z,16Z,19Z)); Coenzyme A; Cytidine monophosphate; Cytidine triphosphate; Dihydroxyacetone phosphate; Glycerol 3-phosphate; Hydrogen Ion; LysoPA(18:4(6Z,9Z,12Z,15Z)/0:0); NAD; NADH; PA(18:4(6Z,9Z,12Z,15Z)/16:1(9Z)); Palmitoleyl-CoA; PG(16:0/16:0); Phosphate; Pyrophosphate; Stearidonoyl-CoA; Water

## References
PMID 16678169, PMID 21173190, PMID 22409430, PMID 18238778, PMID 16460752, PMID 24549054, PMID 7772607, PMID 14702039, PMID 17974005